AGORA2 Bacillus cereus ISP2954: Ascorbate and aldarate metabolism
Organism: Bacillus cereus ISP2954
5 reactions and 9 genes.

- D-Galactarate → 5-Dehydro-4-deoxy-D-glucarate + H2O in the cytosol. galactarate dehydratase (EC 4.2.1.42), encoded by IGU_RS04650 or IGU_RS34275 or IGU_RS12385 or WP_000689414.1 or WP_001024159.1.
- 5-Dehydro-4-deoxy-D-glucarate + H+ → 2,5-Dioxopentanoate + CO2 + H2O in the cytosol. 5-Dehydro-4-deoxy-D-glucarate hydro-lyase (decarboxylating), irreversible, encoded by WP_000168665.1 or WP_000934341.1.
- L-ascorbate + H+ ⇌ L-xylo-Hexulonolactone in the cytosol. L-gulono-1,4-lactone oxidase (EC 1.1.3.8), encoded by IGU_RS01035.
- L-gulono-1,4-lactone + O2 → Hydrogen peroxide + L-xylo-Hexulonolactone in the cytosol. L-gulono-1,4-lactone oxidase (EC 1.1.3.8), encoded by IGU_RS01035.
- L-gulono-1,4-lactone + H2O ⇌ L-gulonate + H+ in the cytosol. L-Gulono-1,4-lactone lactonohydrolase, encoded by WP_001254073.1.

Genes: WP_000168665.1, WP_000934341.1, IGU_RS04650, IGU_RS34275, IGU_RS12385, WP_000689414.1, WP_001024159.1, IGU_RS01035, WP_001254073.1